Pentose phosphate pathway in Listeria monocytogenes SLCC7179
Subsystem of Path2Models BMID000000142397, a genome-scale metabolic model of Listeria monocytogenes SLCC7179. It holds 20 reactions and 36 genes.
The model assigns no subsystems; reactions are grouped by the KEGG pathway of their KEGG reaction, so a group may be only a fragment of its pathway. Arrows are two-way because the pipeline did not curate directions.

reaction | equation | compartment | EC | gene rule | PMID
D-fructose-1,6-bisphosphate D-glyceraldehyde-3-phosphate-lyase (glycerone-phosphate-forming) | D-fructofuranose 1,6-bisphosphate(4-) ⇌ D-glyceraldehyde 3-phosphate + glycerone phosphate | intracellular | 4.1.2.13 | LMOSLCC7179_0346 or LMOSLCC7179_2109 or LMOSLCC7179_2110 or LMOSLCC7179_2468 | -
2-dehydro-3-deoxy-D-gluconate-6-phosphate D-glyceraldehyde-3-phosphate-lyase | pyruvate + D-glyceraldehyde 3-phosphate ⇌ 2-dehydro-3-deoxy-6-phosphonato-D-gluconate(3-) | intracellular | 4.1.2.-, 4.1.2.14 | LMOSLCC7179_1941 | -
2-deoxy-D-ribose-5-phosphate acetaldehyde-lyase (D-glyceraldehyde-3-phosphate-forming) | D-glyceraldehyde 3-phosphate + acetaldehyde ⇌ 2-deoxy-D-ribofuranose 5-phosphate(2-) | intracellular | 4.1.2.4 | LMOSLCC7179_1967 | -
2-deoxy-D-ribose 1-phosphate 1,5-phosphomutase | 2-deoxy-alpha-D-ribose 1-phosphate(2-) ⇌ 2-deoxy-D-ribofuranose 5-phosphate(2-) | intracellular | 5.4.2.7 | LMOSLCC7179_1926 | -
Sedoheptulose-7-phosphate:D-glyceraldehyde-3-phosphate glycolaldehyde transferase | sedoheptulose 7-phosphate(2-) + D-glyceraldehyde 3-phosphate ⇌ D-xylulose 5-phosphate(2-) + D-ribose 5-phosphate | intracellular | 2.2.1.1 | LMOSLCC7179_0328 or LMOSLCC7179_1013 or LMOSLCC7179_1014 or LMOSLCC7179_1275 or LMOSLCC7179_2630 | -
ATP:D-ribose-5-phosphate diphosphotransferase | H(+) + AMP + 5-phosphoribosyl diphosphate ⇌ ATP + D-ribose 5-phosphate | intracellular | 2.7.6.1 | LMOSLCC7179_0193 or LMOSLCC7179_0482 | -
D-Ribose 1,5-phosphomutase | alpha-D-ribose 1-phosphate(2-) ⇌ D-ribose 5-phosphate | intracellular | 5.4.2.2, 5.4.2.7 | LMOSLCC7179_1926 or LMOSLCC7179_2386 | -
D-ribose-5-phosphate aldose-ketose-isomerase | D-ribulose 5-phosphate(2-) ⇌ D-ribose 5-phosphate | intracellular | 5.3.1.20, 5.3.1.6 | LMOSLCC7179_0331 or LMOSLCC7179_0471 or LMOSLCC7179_0715 or LMOSLCC7179_0956 or LMOSLCC7179_2632 or LMOSLCC7179_2644 | -
D-Ribulose-5-phosphate 3-epimerase | D-xylulose 5-phosphate(2-) ⇌ D-ribulose 5-phosphate(2-) | intracellular | 5.1.3.1 | LMOSLCC7179_0472 or LMOSLCC7179_0478 or LMOSLCC7179_0714 or LMOSLCC7179_1791 or LMOSLCC7179_2629 or LMOSLCC7179_2631 | -
6-phospho-D-gluconate:NADP+ 2-oxidoreductase (decarboxylating) | CO(2) + D-ribulose 5-phosphate(2-) + NADPH ⇌ 6-phosphonatooxy-D-gluconate + NADP(+) | intracellular | 1.1.1.-, 1.1.1.44 | LMOSLCC7179_1348 | -
6-Phospho-D-glucono-1,5-lactone lactonohydrolase | H2O + 6-O-phosphono-D-glucono-1,5-lactone ⇌ H(+) + 6-phosphonatooxy-D-gluconate | intracellular | 3.1.1.31 | LMOSLCC7179_0534 | -
ATP:D-Gluconate 6-phosphotransferase | H(+) + 6-phosphonatooxy-D-gluconate + ADP ⇌ ATP + D-gluconate | intracellular | 2.7.1.12 | LMOSLCC7179_2684 | -
D-glucose-6-phosphate:NADP+ 1-oxidoreductase | H(+) + 6-O-phosphono-D-glucono-1,5-lactone + NADPH ⇌ NADP(+) + beta-D-glucose 6-phosphate(2-) | intracellular | 1.1.1.49 | LMOSLCC7179_1950 | -
alpha-D-Glucose 6-phosphate ketol-isomerase | alpha-D-glucose 6-phosphate(2-) ⇌ beta-D-glucose 6-phosphate(2-) | intracellular | 5.1.3.15, 5.3.1.9 | LMOSLCC7179_2282 | -
D-Fructose 6-phosphate:D-glyceraldehyde-3-phosphate glycolaldehyde transferase | D-xylulose 5-phosphate(2-) + D-erythrose 4-phosphate(2-) ⇌ D-glyceraldehyde 3-phosphate + beta-D-fructofuranose 6-phosphate(2-) | intracellular | 2.2.1.1 | LMOSLCC7179_0328 or LMOSLCC7179_1013 or LMOSLCC7179_1014 or LMOSLCC7179_1275 or LMOSLCC7179_2630 | -
sedoheptulose-7-phosphate:D-glyceraldehyde-3-phosphate glyceronetransferase | D-erythrose 4-phosphate(2-) + beta-D-fructofuranose 6-phosphate(2-) ⇌ sedoheptulose 7-phosphate(2-) + D-glyceraldehyde 3-phosphate | intracellular | 2.2.1.2 | LMOSLCC7179_0329 or LMOSLCC7179_2715 | -
ATP:D-fructose-6-phosphate 1-phosphotransferase | H(+) + D-fructofuranose 1,6-bisphosphate(4-) + ADP ⇌ ATP + beta-D-fructofuranose 6-phosphate(2-) | intracellular | 2.7.1.11 | LMOSLCC7179_1545 or LMOSLCC7179_0806 | -
D-Fructose-1,6-bisphosphate 1-phosphohydrolase | H2O + D-fructofuranose 1,6-bisphosphate(4-) ⇌ beta-D-fructofuranose 6-phosphate(2-) + phosphate | intracellular | 3.1.3.11 | LMOSLCC7179_0806 or LMOSLCC7179_1545 | -
alpha-D-Glucose 6-phosphate ketol-isomerase | beta-D-fructofuranose 6-phosphate(2-) ⇌ alpha-D-glucose 6-phosphate(2-) | intracellular | 5.3.1.9 | LMOSLCC7179_2282 | -
ADP:D-fructose-6-phosphate 1-phosphotransferase | H(+) + AMP + D-fructofuranose 1,6-bisphosphate(4-) ⇌ ADP + beta-D-fructofuranose 6-phosphate(2-) | intracellular | 2.7.1.146 | LMOSLCC7179_0806 or LMOSLCC7179_1545 | -

Genes: LMOSLCC7179_0346, LMOSLCC7179_2109, LMOSLCC7179_2110, LMOSLCC7179_2468, LMOSLCC7179_1545, LMOSLCC7179_0806, LMOSLCC7179_2282, LMOSLCC7179_1941, LMOSLCC7179_1926, LMOSLCC7179_1967, LMOSLCC7179_0193, LMOSLCC7179_0482, LMOSLCC7179_2386, LMOSLCC7179_0328, LMOSLCC7179_1013, LMOSLCC7179_1014, LMOSLCC7179_1275, LMOSLCC7179_2630, LMOSLCC7179_0331, LMOSLCC7179_0471, LMOSLCC7179_0715, LMOSLCC7179_0956, LMOSLCC7179_2632, LMOSLCC7179_2644, LMOSLCC7179_0472, LMOSLCC7179_0478, LMOSLCC7179_0714, LMOSLCC7179_1791, LMOSLCC7179_2629, LMOSLCC7179_2631, LMOSLCC7179_1348, LMOSLCC7179_0534, LMOSLCC7179_1950, LMOSLCC7179_2684, LMOSLCC7179_0329, LMOSLCC7179_2715